AGORA2 Escherichia coli KTE109: Fatty acid biosynthesis
Organism: Escherichia coli KTE109
3 reactions and 2 genes.

- 3-Hydroxy-OPC4-CoA + NAD+ ⇌ 3-Oxo-OPC4-CoA + H+ + NADH in the cytosol. 3-Hydroxy-OPC4-CoA :NAD+ Oxidoreductase, encoded by WIA_RS10150 or WIA_RS02695.
- 3-Hydroxy-OPC6-CoA + NAD+ ⇌ 3-Oxo-OPC6-CoA + H+ + NADH in the cytosol. 3-Hydroxy-OPC6-CoA:NAD+ Oxidoreductase, encoded by WIA_RS10150 or WIA_RS02695.
- 3-Hydroxy-OPC8-CoA + NAD+ ⇌ 3-Oxo-OPC8-CoA + H+ + NADH in the cytosol. 3-Hydroxy-OPC8-CoA:NAD+ Oxidoreductase, encoded by WIA_RS02695 or WIA_RS10150.

Genes: WIA_RS10150, WIA_RS02695